Pathway: Cysteine and methionine metabolism - Arthrobacter sp. U41
KEGG pathway aru00270
Organism: Arthrobacter sp. U41 (Prokaryotes > Bacteria > Actinomycetota > Arthrobacter)
Derived from the reference map by orthology, which does not show that the pathway is active here.
Class: Metabolism > Amino acid metabolism

Methionine degradation (module M00035, complete in this genome):
Step 1: L-Methionine => S-Adenosyl-L-methionine. Orthophosphate + Diphosphate + S-Adenosyl-L-methionine <=> ATP + L-Methionine + H2O (R00177, EC 2.5.1.6). Catalysed by S-adenosylmethionine synthetase: ASPU41_16870.
Step 2: S-Adenosyl-L-methionine => S-Adenosyl-L-homocysteine. S-Adenosyl-L-methionine + DNA cytosine <=> S-Adenosyl-L-homocysteine + 5-Methylcytosine in DNA (R04858, EC 2.1.1.37). Catalysed by DNA (cytosine-5)-methyltransferase 1: ASPU41_21575.
Step 3: S-Adenosyl-L-homocysteine => L-Homocysteine. S-Adenosyl-L-homocysteine + H2O <=> Adenosine + L-Homocysteine (R00192, EC 3.13.2.1). Catalysed by adenosylhomocysteinase: ASPU41_11305.
Step 4: L-Serine + L-Homocysteine => L-Cystathionine. L-Serine + L-Homocysteine <=> L-Cystathionine + H2O (R01290, EC 4.2.1.22). Catalysed by cystathionine beta-synthase: ASPU41_01205.

Methionine biosynthesis, aspartate => homoserine => methionine (module M00017, partly present):
Step 1: L-Aspartate => 4-Phospho-L-aspartate. ATP + L-Aspartate <=> ADP + 4-Phospho-L-aspartate (R00480, EC 2.7.2.4). Catalysed by aspartate kinase: ASPU41_08425.
Step 2: 4-Phospho-L-aspartate => L-Aspartate 4-semialdehyde. L-Aspartate 4-semialdehyde + Orthophosphate + NADP+ <=> 4-Phospho-L-aspartate + NADPH + H+ (R02291, EC 1.2.1.11). Catalysed by aspartate-semialdehyde dehydrogenase: ASPU41_01090.
Step 3: L-Aspartate 4-semialdehyde <=> L-Homoserine. L-Homoserine + NAD+ <=> L-Aspartate 4-semialdehyde + NADH + H+ (R01773, EC 1.1.1.3). Catalysed by homoserine dehydrogenase: ASPU41_19065. Alternatively: L-Homoserine + NADP+ <=> L-Aspartate 4-semialdehyde + NADPH + H+ (R01775, EC 1.1.1.3). Catalysed by homoserine dehydrogenase: ASPU41_19065.
Step 4: L-Homoserine <=> O-Succinyl-L-homoserine. Succinyl-CoA + L-Homoserine <=> CoA + O-Succinyl-L-homoserine (R01777, EC 2.3.1.46). Catalysed by homoserine O-acetyltransferase/O-succinyltransferase: ASPU41_11880.
Step 5: O-Succinyl-L-homoserine => L-Cystathionine. O-Succinyl-L-homoserine + L-Cysteine <=> L-Cystathionine + Succinate (R03260, EC 2.5.1.48). Catalysed by cystathionine gamma-synthase: ASPU41_01200, ASPU41_09125.
Step 6: From the product of step 3: L-Homoserine => O-Phospho-L-homoserine. ATP + L-Homoserine <=> ADP + O-Phospho-L-homoserine (R01771, EC 2.7.1.39). Catalysed by homoserine kinase: ASPU41_19055.
Step 7: O-Phospho-L-homoserine => L-Cystathionine. Reaction R13363. No gene is listed for this step.
Step 8: L-Cystathionine => L-Homocysteine. Reaction R01286. No gene is listed for this step.
Step 9: L-Homocysteine => L-Methionine. 5-Methyltetrahydrofolate + L-Homocysteine <=> Tetrahydrofolate + L-Methionine (R00946, EC 2.1.1.13). Catalysed by 5-methyltetrahydrofolate--homocysteine methyltransferase: ASPU41_03510. Alternatively: 5-Methyltetrahydropteroyltri-L-glutamate + L-Homocysteine <=> Tetrahydropteroyltri-L-glutamate + L-Methionine (R04405, EC 2.1.1.14). Catalysed by 5-methyltetrahydropteroyltriglutamate--homocysteine methyltransferase: ASPU41_08275, ASPU41_17560.

Further reactions:
5'-Methylthioadenosine => S-Methyl-5-thio-D-ribose 1-phosphate. 5'-Methylthioadenosine + Orthophosphate <=> Adenine + S-Methyl-5-thio-D-ribose 1-phosphate (R01402, EC 2.4.2.28). Catalysed by 5'-methylthioadenosine phosphorylase: ASPU41_20640; purine-nucleoside/S-methyl-5'-thioadenosine phosphorylase / adenosine deaminase: ASPU41_13185.
L-Serine <=> O-Acetyl-L-serine. L-Serine + Acetyl-CoA <=> O-Acetyl-L-serine + CoA (R00586, EC 2.3.1.30). Catalysed by serine O-acetyltransferase: ASPU41_17945.
L-Methionine => Methanethiol. L-Methionine + H2O <=> Methanethiol + Ammonia + 2-Oxobutanoate (R00654, EC 4.4.1.11). Catalysed by methionine-gamma-lyase: ASPU41_00250.
Methanethiol => L-Methionine. O-Acetyl-L-homoserine + Methanethiol <=> L-Methionine + Acetate (R00651, EC 2.5.1.49). Catalysed by O-acetylhomoserine (thiol)-lyase: ASPU41_08305, ASPU41_11875.
L-Homoserine => O-Acetyl-L-homoserine. Acetyl-CoA + L-Homoserine <=> CoA + O-Acetyl-L-homoserine (R01776, EC 2.3.1.31). Catalysed by homoserine O-acetyltransferase/O-succinyltransferase: ASPU41_11880.
O-Acetyl-L-homoserine => L-Homocysteine. O-Acetyl-L-homoserine + Hydrogen sulfide <=> L-Homocysteine + Acetate (R01287, EC 2.5.1.49). Catalysed by O-acetylhomoserine (thiol)-lyase: ASPU41_08305, ASPU41_11875.
O-Acetyl-L-homoserine => L-Homocysteine. O-Acetyl-L-homoserine + Thiosulfate + Thioredoxin + H+ <=> L-Homocysteine + Sulfite + Thioredoxin disulfide + Acetate (R02026). Catalysed by cystathionine gamma-synthase: ASPU41_01200, ASPU41_09125; O-acetylhomoserine (thiol)-lyase: ASPU41_08305, ASPU41_11875.
O-Acetyl-L-homoserine => L-Cystathionine. O-Acetyl-L-homoserine + L-Cysteine <=> L-Cystathionine + Acetate (R03217, EC 2.5.1.48). Catalysed by cystathionine gamma-synthase: ASPU41_01200, ASPU41_09125.
O-Succinyl-L-homoserine => 2-Oxobutanoate. O-Succinyl-L-homoserine + H2O <=> 2-Oxobutanoate + Succinate + Ammonia (R00999, EC 2.5.1.48). Catalysed by cystathionine gamma-synthase: ASPU41_01200, ASPU41_09125.
2-Oxobutanoate <=> (S)-2-Aminobutanoate. (S)-2-Aminobutanoate + 2-Oxoglutarate <=> 2-Oxobutanoate + L-Glutamate (R10991, EC 2.6.1.42). Catalysed by branched-chain amino acid aminotransferase: ASPU41_18530.
O-Succinyl-L-homoserine => L-Homocysteine. O-Succinyl-L-homoserine + Hydrogen sulfide <=> L-Homocysteine + Succinate (R01288, EC 2.5.1.48, 2.5.1.-). Catalysed by cystathionine gamma-synthase: ASPU41_01200, ASPU41_09125; O-succinylhomoserine sulfhydrylase: ASPU41_04390.
L-Cysteine <=> Pyruvate. L-Cysteine + H2O <=> Hydrogen sulfide + Pyruvate + Ammonia (R00782, EC 4.4.1.28). Catalysed by L-cysteine desulfidase: ASPU41_19145.
3-Sulfino-L-alanine => 3-Sulfinylpyruvate. 3-Sulfino-L-alanine + 2-Oxoglutarate <=> 3-Sulfinylpyruvate + L-Glutamate (R02619, EC 2.6.1.1). Catalysed by aspartate aminotransferase: ASPU41_00960, ASPU41_12305; aspartate aminotransferase: ASPU41_01750.
Mercaptopyruvate => 3-Mercaptolactate. 3-Mercaptolactate + NAD+ <=> Mercaptopyruvate + NADH + H+ (R03104, EC 1.1.1.27). Catalysed by L-lactate dehydrogenase: ASPU41_04880.
Mercaptopyruvate => Pyruvate. Mercaptopyruvate + Thioredoxin <=> Hydrogen sulfide + Pyruvate + Thioredoxin disulfide (R03105, EC 2.8.1.2). Catalysed by thiosulfate/3-mercaptopyruvate sulfurtransferase: ASPU41_13625, ASPU41_19140.
L-Cysteine <=> Mercaptopyruvate. L-Cysteine + 2-Oxoglutarate <=> Mercaptopyruvate + Glutamate (R00896, EC 2.6.1.1). Catalysed by aspartate aminotransferase: ASPU41_00960, ASPU41_12305; aspartate aminotransferase: ASPU41_01750.
L-Cysteate <=> 3-Sulfopyruvate. L-Cysteate + 2-Oxoglutarate <=> 3-Sulfopyruvate + L-Glutamate (R02433, EC 2.6.1.1). Catalysed by aspartate aminotransferase: ASPU41_00960, ASPU41_12305; aspartate aminotransferase: ASPU41_01750.
L-Serine => Dehydroalanine. L-Serine <=> Dehydroalanine + H2O (R00590, EC 4.3.1.17). Catalysed by L-serine dehydratase: ASPU41_09350, ASPU41_21205.
O-Phospho-L-serine <=> 3-Phosphonooxypyruvate. O-Phospho-L-serine + 2-Oxoglutarate <=> 3-Phosphonooxypyruvate + L-Glutamate (R04173, EC 2.6.1.52). Catalysed by phosphoserine aminotransferase: ASPU41_09455.
3-Phosphonooxypyruvate <=> 3-Phospho-D-glycerate. 3-Phospho-D-glycerate + NAD+ <=> 3-Phosphonooxypyruvate + NADH + H+ (R01513, EC 1.1.1.95). Catalysed by D-3-phosphoglycerate dehydrogenase / 2-oxoglutarate reductase: ASPU41_18565.

Other genes on the map:
ASPU41_17940: cysteine synthase

Modules complete in this genome:
Cysteine biosynthesis, serine => cysteine (M00021)
Methionine degradation (M00035)
